One subsystem of 1977873.0 (lanl/friendlyNets), a genome-scale metabolic model of Acinetobacter sp. ANC 3813: 8 reactions and 8 genes.
The model file names no subsystems; reactions are grouped by the subsystem or pathway that their identifiers have in BiGG, VMH, KEGG or MetaCyc, so a group may be only a fragment of its pathway.

1. UDP-N-acetylmuramate:NADP+ oxidoreductase, EC 1.1.1.158, 1.3.1.98
   NADP + UDP-MurNAc <=> UDP-N-acetylglucosamine enolpyruvate + NADPH + H+  (cytosol)
   Genes: WP_086214022.1

2. chitobiose N-acetylglucosaminohydrolase, EC 3.2.1.52
   Chitobiose + H2O => 2 N-Acetyl-D-glucosamine  (cytosol)
   Genes: WP_086212867.1

3. Acetyl-CoA:D-glucosamine-1-phosphate N-acetyltransferase, EC 2.3.1.157
   D-Glucosamine1-phosphate + Acetyl-CoA => N-Acetyl-D-glucosamine1-phosphate + CoA + H+  (cytosol)
   Genes: WP_086213918.1 and WP_086213918.1

4. UTP:N-acetyl-alpha-D-glucosamine-1-phosphate uridylyltransferase, EC 2.7.7.23
   UTP + N-Acetyl-D-glucosamine1-phosphate => PPi + UDP-N-acetylglucosamine  (cytosol)
   Genes: WP_086213918.1 and WP_086213918.1

5. UDP-N-acetyl-D-glucosamine 4-epimerase, EC 5.1.3.2, 5.1.3.7
   UDP-N-acetylglucosamine <=> UDP-N-acetyl-D-galactosamine  (cytosol)
   Genes: WP_086213946.1

6. Phosphoenolpyruvate:UDP-N-acetyl-D-glucosamine 1-carboxyvinyl-transferase, EC 2.5.1.7
   UDP-N-acetylglucosamine + Phosphoenolpyruvate => Phosphate + UDP-N-acetylglucosamine enolpyruvate  (cytosol)
   Genes: WP_086213625.1

7. UDP-N-acetyl-D-glucosamine:NAD+ 6-oxidoreductase, EC 1.1.1.136
   H2O + 2 NAD + UDP-N-acetylglucosamine <=> UDP-N-acetyl-D-glucosaminouronate + 2 NADH + 3 H+  (cytosol)
   Genes: WP_086213947.1

8. D-Glucosamine 1-phosphate 1,6-phosphomutase, EC 5.4.2.10
   D-Glucosamine1-phosphate <=> D-Glucosamine phosphate  (cytosol)
   Genes: WP_086211572.1 or WP_086213539.1

Genes: WP_086213946.1, WP_086214022.1, WP_086213625.1, WP_086212867.1, WP_086213947.1, WP_086213918.1, WP_086211572.1, WP_086213539.1

Subsystem: Amino sugar and nucleotide sugar metabolism